Path2Models BMID000000141508: Aminoacyl-tRNA biosynthesis
Organism: Thermoanaerobacterium thermosaccharolyticum (strain ATCC 7956 / DSM 571 / NCIB 9385 / NCA 3814)
27 reactions and 49 genes.
The model assigns no subsystems; reactions are grouped by the KEGG pathway of their KEGG reaction, so a group may be only a fragment of its pathway. Arrows are two-way because the pipeline did not curate directions.

- H(+) + phosphate + L-selenocysteinyl-tRNA(Sec) <-> selenophosphate + L-seryl-tRNA(Sec) in the intracellular. selenophosphate:L-seryl-tRNASec selenium transferase (EC 2.9.1.1), encoded by TTHE_RS08320.
- H(+) + ATP + L-serine + tRNA(Sec) <-> diphosphate(3-) + AMP + L-seryl-tRNA(Sec) in the intracellular. L-serine:tRNASec ligase (AMP-forming) (EC 6.1.1.11), encoded by serS or MetaCyc_GHGH_27_MONOMER.
- ATP + L-glutamate + tRNA(Glu) <-> diphosphate(3-) + AMP + L-glutamyl-tRNA(Glu) in the intracellular. L-glutamate:tRNA(Glu) ligase (AMP-forming) (EC 6.1.1.17, 6.1.1.24), encoded by gltX or gltX or MetaCyc_GHGH_427_MONOMER or MetaCyc_GHGH_1190_MONOMER.
- H2O + ATP + L-glutamine zwitterion + L-glutamyl-tRNA(Glu) <-> 2 H(+) + ADP + L-glutamate + Gln-tRNA(Gln) + phosphate in the intracellular. Glu-tRNA(Gln):L-glutamine amido-ligase(ADP-forming) (EC 6.3.5.7), encoded by gatB or gatA or gatC or MetaCyc_GHGH_2157_MONOMER or MetaCyc_GHGH_2159_MONOMER.
- H(+) + diphosphate(3-) + AMP + Gln-tRNA(Gln) <-> ATP + L-glutamine zwitterion + tRNA(Gln) in the intracellular. L-Glutamine:tRNA(Gln) ligase (AMP-forming) (EC 6.1.1.18), no gene assigned.
- H2O + ATP + L-glutamine zwitterion + L-aspartyl-tRNA(Asn) <-> 2 H(+) + ADP + L-glutamate + Asn-tRNA(Asn) + phosphate in the intracellular. Asp-tRNA(Asn):L-glutamine amido-ligase (ADP-forming) (EC 6.3.5.6), encoded by gatB or gatA or gatC or MetaCyc_GHGH_2157_MONOMER or MetaCyc_GHGH_2159_MONOMER.
- H(+) + diphosphate(3-) + AMP + Asn-tRNA(Asn) <-> L-asparagine zwitterion + ATP + tRNA(Asn) in the intracellular. L-Asparagine:tRNA(Asn) ligase (AMP-forming) (EC 6.1.1.22), encoded by asnS or MetaCyc_GHGH_1421_MONOMER.
- ATP + L-aspartate(1-) + tRNA(Asn) <-> diphosphate(3-) + AMP + L-aspartyl-tRNA(Asn) in the intracellular. L-Aspartate:tRNAAsp ligase (AMP-forming) (EC 6.1.1.-, 6.1.1.23), encoded by MetaCyc_GHGH_1421_MONOMER.
- ATP + L-aspartate(1-) + tRNA(Asp) <-> diphosphate(3-) + AMP + L-aspartyl-tRNA(Asn) in the intracellular. L-Aspartate:tRNA(Asp) ligase (AMP-forming) (EC 6.1.1.12, 6.1.1.23), encoded by aspS or MetaCyc_GHGH_1290_MONOMER.
- H(+) + diphosphate(3-) + AMP + L-isoleucyl-tRNA(Ile) <-> L-isoleucine zwitterion + ATP + tRNA(Ile) in the intracellular. L-Isoleucine:tRNA(Ile) ligase (AMP-forming) (EC 6.1.1.5), encoded by ileS or MetaCyc_GHGH_1263_MONOMER.
- H(+) + diphosphate(3-) + AMP + L-histidyl-tRNA(His) <-> L-histidine zwitterion + ATP + tRNA(His) in the intracellular. L-Histidine:tRNA(His) ligase (AMP-forming) (EC 6.1.1.21), encoded by hisS or MetaCyc_GHGH_592_MONOMER or MetaCyc_GHGH_1289_MONOMER.
- H(+) + diphosphate(3-) + AMP + L-phenylalanyl-tRNA(Phe) <-> ATP + tRNA(Phe) + L-phenylalanine in the intracellular. L-Phenylalanine:tRNA(Ala) ligase (AMP-forming) (EC 6.1.1.20), encoded by pheT or pheS or MetaCyc_GHGH_1850_MONOMER or MetaCyc_GHGH_1849_MONOMER.
- 2 H(+) + diphosphate(3-) + AMP + Arg-tRNA(Arg) <-> ATP + L-argininium(1+) + tRNA(Arg) in the intracellular. L-Arginine:tRNA(Arg) ligase (AMP-forming) (EC 6.1.1.19), encoded by argS or MetaCyc_GHGH_235_MONOMER.
- H(+) + ATP + L-cysteine zwitterion + tRNA(Cys) <-> diphosphate(3-) + AMP + L-cysteinyl-tRNA(Cys) in the intracellular. L-Cysteine:tRNA(Cys) ligase (AMP-forming) (EC 6.1.1.16), encoded by cysS or MetaCyc_GHGH_429_MONOMER.
- H(+) + diphosphate(3-) + AMP + glycyl-tRNA(Gly) <-> glycine + ATP + tRNA(Gly) in the intracellular. glycine:tRNA(Gly) ligase (AMP-forming) (EC 6.1.1.14), encoded by TTHE_RS05985 or MetaCyc_GHGH_1243_MONOMER.
- H(+) + diphosphate(3-) + AMP + L-seryl-tRNA(Ser) <-> ATP + L-serine + tRNA(Ser) in the intracellular. L-Serine:tRNA(Ser) ligase (AMP-forming) (EC 6.1.1.11), encoded by serS or MetaCyc_GHGH_27_MONOMER.
- H(+) + diphosphate(3-) + AMP + Met-tRNA(Met) <-> ATP + L-methionine zwitterion + tRNA(Met) in the intracellular. L-Methionine:tRNAMet ligase (AMP-forming) (EC 6.1.1.10), encoded by metG or MetaCyc_GHGH_107_MONOMER.
- H(+) + diphosphate(3-) + AMP + L-valyl-tRNA(Val) <-> L-valine zwitterion + ATP + tRNA(Val) in the intracellular. L-Valine:tRNAVal ligase (AMP-forming) (EC 6.1.1.9), encoded by TTHE_RS05150 or MetaCyc_GHGH_1074_MONOMER.
- H(+) + diphosphate(3-) + AMP + Ala-tRNA(Ala) <-> ATP + L-alanine zwitterion + tRNA(Ala) in the intracellular. L-Alanine:tRNA(Ala) ligase (AMP-forming) (EC 6.1.1.7), encoded by alaS or MetaCyc_GHGH_1305_MONOMER.
- H(+) + ATP + L-lysinium(1+) + MNXM95609 <-> diphosphate(3-) + AMP + L-lysyl-tRNA(Lys) in the intracellular. L-Lysine:tRNALys ligase (AMP-forming) (EC 6.1.1.6), encoded by lysS or MetaCyc_GHGH_398_MONOMER.
- H(+) + diphosphate(3-) + AMP + Leu-tRNA(Leu) <-> L-leucine zwitterion + ATP + tRNA(Leu) in the intracellular. L-Leucine:tRNA(Leu) ligase (AMP-forming) (EC 6.1.1.4), encoded by leuS or MetaCyc_GHGH_2438_MONOMER.
- H(+) + diphosphate(3-) + AMP + L-threonyl-tRNA(Thr) <-> L-threonine zwitterion + ATP + tRNA(Thr) in the intracellular. L-Threonine:tRNA(Thr) ligase (AMP-forming) (EC 6.1.1.3), encoded by thrS or MetaCyc_GHGH_1857_MONOMER.
- H(+) + diphosphate(3-) + AMP + L-tryptophyl-tRNA(Trp) <-> ATP + tRNA(Trp) + L-tryptophan zwitterion in the intracellular. L-Tryptophan -tRNA(Trp) ligase (AMP-forming) (EC 6.1.1.2), encoded by trpS or MetaCyc_GHGH_1509_MONOMER.
- H(+) + diphosphate(3-) + AMP + L-tyrosyl-tRNA(Tyr) <-> ATP + L-tyrosine zwitterion + tRNA(Tyr) in the intracellular. L-Tyrosine:tRNA(Tyr) ligase (AMP-forming) (EC 6.1.1.1), encoded by tyrS or MetaCyc_GHGH_2300_MONOMER.
- H(+) + diphosphate(3-) + AMP + L-prolyl-tRNA(Pro) <-> L-proline + ATP + tRNA(Pro) in the intracellular. L-proline:tRNA(Pro) ligase (AMP-forming) (EC 6.1.1.15), encoded by TTHE_RS02020 or MetaCyc_GHGH_425_MONOMER.
- H(+) + ATP + tRNA(Gln) + L-glutamate <-> diphosphate(3-) + AMP + L-glutamyl-tRNA(Glu) in the intracellular. L-Glutamate:tRNA(Gln) ligase (AMP-forming) (EC 6.1.1.24), encoded by gltX or MetaCyc_GHGH_427_MONOMER.
- (6S)-5,6,7,8-tetrahydrofolate + N-formylmethionyl-tRNA(fMet) <-> 10-formyltetrahydrofolate(2-) + Met-tRNA(Met) in the intracellular. 10-Formyltetrahydrofolate:L-methionyl-tRNA N-formyltransferase (EC 2.1.2.9), encoded by fmt.

Genes: TTHE_RS08320, fmt, gltX, MetaCyc_GHGH_427_MONOMER, MetaCyc_GHGH_1190_MONOMER, ileS, MetaCyc_GHGH_1263_MONOMER, asnS, MetaCyc_GHGH_1421_MONOMER, hisS, MetaCyc_GHGH_592_MONOMER, MetaCyc_GHGH_1289_MONOMER, pheT, pheS, MetaCyc_GHGH_1850_MONOMER, MetaCyc_GHGH_1849_MONOMER, argS, MetaCyc_GHGH_235_MONOMER, cysS, MetaCyc_GHGH_429_MONOMER, TTHE_RS05985, MetaCyc_GHGH_1243_MONOMER, aspS, MetaCyc_GHGH_1290_MONOMER, serS, MetaCyc_GHGH_27_MONOMER, metG, MetaCyc_GHGH_107_MONOMER, TTHE_RS05150, MetaCyc_GHGH_1074_MONOMER, alaS, MetaCyc_GHGH_1305_MONOMER, lysS, MetaCyc_GHGH_398_MONOMER, leuS, MetaCyc_GHGH_2438_MONOMER, thrS, MetaCyc_GHGH_1857_MONOMER, trpS, MetaCyc_GHGH_1509_MONOMER, tyrS, MetaCyc_GHGH_2300_MONOMER, TTHE_RS02020, MetaCyc_GHGH_425_MONOMER, gatB, gatA, gatC, MetaCyc_GHGH_2157_MONOMER, MetaCyc_GHGH_2159_MONOMER